One subsystem of 657318.4 (emmamglass/PATHGENN), a genome-scale metabolic model of Agathobacter rectalis DSM 17629: 24 reactions and 34 genes.
The model file names no subsystems; reactions are grouped by the subsystem or pathway that their identifiers have in BiGG, VMH, KEGG or MetaCyc, so a group may be only a fragment of its pathway.
Gene identifiers with a prefix, such as ert:EUR_27950, appear to be sequence matches in KEGG and can belong to other species.

1. L-Cystine L-Cysteine-Lyase (Deaminating), EC 4.4.1.1, 4.4.1.8
   L-Cystine + H2O <=> Thiocysteine + NH3 + Pyruvate  (cytosol)
   Genes: ert:EUR_27950

2. Beta-cystathionase, EC 4.4.1.8
   (2R)-2-azaniumyl-4-{[(2R)-2-azaniumyl-2-carboxylatoethyl]sulfanyl}butanoate + H2O => Homocysteine + NH3 + Pyruvate  (cytosol)
   Genes: ert:EUR_27950

3. 5-Methyltetrahydrofolate:L-homocysteine S-methyltransferase, EC 2.1.1.13
   5-Methyltetrahydrofolate + Homocysteine <=> L-Methionine + Tetrahydrofolate  (cytosol)
   Genes: daa:AKL17_2636 or ert:EUR_10190

4. L-Methionine methanethiol-lyase (deaminating), EC 4.4.1.11
   H2O + L-Methionine => MTTL + NH3 + 2-Oxobutyrate  (cytosol)
   Genes: mhd:Marky_1674

5. 2-keto-4-methylthiobutyrate transamination, EC 2.6.1.5, 2.6.1.57
   4-methylthio 2-oxobutyrate + L-Glutamate <=> 2-Oxoglutarate + L-Methionine  (cytosol)
   Genes: mdv:C5Q96_00430

6. L-Cysteate:2-oxoglutarate aminotransferase, EC 2.6.1.1
   L-Cysteate + 2-Oxoglutarate <=> 3-Sulfopyruvate + L-Glutamate  (cytosol)
   Genes: ert:EUR_01980

7. 3-Sulfino-L-Alanine:2-Oxoglutarate Aminotransferase, EC 2.6.1.1
   3-Sulfinoalanine + 2-Oxoglutarate <=> 3-Sulfinopyruvate + L-Glutamate  (cytosol)
   Genes: ert:EUR_01980

8. CGT, EC 2.6.1.1, 2.6.1.3
   Mercaptopyruvate + L-Glutamate <=> L-Cysteine + 2-Oxoglutarate  (cytosol)
   Genes: ert:EUR_01980

9. L-Cysteine Hydrogen-Sulfide-Lyase (Deaminating; Pyruvate-Forming), EC 4.1.99.1, 4.4.1.1, 4.4.1.28
   H2O + L-Cysteine => H2S + NH3 + Pyruvate + H+  (cytosol)
   Genes: ert:EUR_27950

10. O-Acetyl-L-Homoserine:Hydrogen Sulfide S-(3-Amino-3-Carboxypropyl)Transferase, EC 2.5.1.49, 4.2.99.10
   H2S + O-Acetyl-L-homoserine => Acetate + Homocysteine  (cytosol)
   Genes: ert:EUR_19510 or ert:EUR_10160 or ere:EUBREC_0906

11. 5-Methyltetrahydropteroyltriglutamate---Homocysteine S-Methyltransferase, EC 2.1.1.14
   Homocysteine + 5-Methyltetrahydropteroyltri-L-glutamate => L-Methionine + Tetrahydropteroyltri-L-glutamate  (cytosol)
   Genes: ert:EUR_17110

12. Methionine Adenosyltransferase, EC 2.5.1.6
   H2O + ATP + L-Methionine => Phosphate + PPi + S-Adenosyl-L-methionine + H+  (cytosol)
   Genes: ere:EUBREC_0463

13. DNA (cytosine-5-)-methyltransferase, EC 2.1.1.37
   DNA cytosine + S-Adenosyl-L-methionine <=> DNA 5-methylcytosine + S-Adenosyl-homocysteine + H+  (cytosol)
   Genes: aeq:AEQU_2084 or mut:GVT53_02770 or ert:EUR_23740 or dsw:QR90_05065 or anr:Ana3638_05625 or ert:EUR_15350 or clx:CLAN_1327 or ekb:BFV64_02380 or gle:CJD39_08640 or echg:FY206_05140

14. S-Adenosyl-L-homocysteine homocysteinylribohydrolase, EC 3.2.2.9
   H2O + S-Adenosyl-homocysteine <=> S-Ribosylhomocysteine + Adenine  (cytosol)
   Genes: ert:EUR_25470 or chd:Calhy_1552

15. 5'-methylthioadenosine nucleosidase, EC 3.2.2.16, 3.2.2.9
   5-Methylthioadenosine + H2O <=> 5-Methylthio-D-ribose + Adenine  (cytosol)
   Genes: ert:EUR_25470 or chd:Calhy_1552

16. S-(5-deoxy-D-ribos-5-yl)-L-homocysteine homocysteine-lyase[(4S)-4,5-dihydroxypentan-2,3-dione-forming], EC 4.4.1.21
   S-Ribosylhomocysteine => N-(3-Oxododecanoyl)homoserine lactone + Homocysteine  (cytosol)
   Genes: ere:EUBREC_2602

17. ADENOSYLHOMOCYSTEINASE-RXN, EC 3.3.1.1
   H2O + S-Adenosyl-homocysteine <=> Homocysteine + Adenosine  (cytosol)
   Genes: psi:S70_12375

18. Cysteine Synthase, EC 2.5.1.47, 2.5.1.65
   H2S + O-Acetyl-L-serine => Acetate + L-Cysteine  (cytosol)
   Genes: pfla:Pflav_073950 or ert:EUR_32080 or ert:EUR_26550

19. Homoserine O-Succinyltransferase, EC 2.3.1.46
   Succinyl-CoA + L-Homoserine => O-Succinyl-L-homoserine + CoA  (cytosol)
   Genes: ere:EUBREC_2217

20. Acetyl-CoA:L-homoserine O-acetyltransferase, EC 2.3.1.31
   Acetyl-CoA + L-Homoserine => O-Acetyl-L-homoserine + CoA  (cytosol)
   Genes: ere:EUBREC_2217

21. Serine Acetyltransferase, EC 2.3.1.30
   Acetyl-CoA + L-Serine <=> CoA + O-Acetyl-L-serine  (cytosol)
   Genes: ert:EUR_18800 or ert:EUR_18680 or ere:EUBREC_1577

22. 3-Mercaptolactate:NAD+ oxidoreductase, EC 1.1.1.27
   3-Mercaptolactate + NAD <=> NADH + H+ + Mercaptopyruvate  (cytosol)
   Genes: ere:EUBREC_2331

23. Putrescine Aminopropyltransferase, EC 2.5.1.16
   S-Adenosylmethioninamine + Putrescine <=> H+ + 5-Methylthioadenosine + Spermidine  (cytosol)
   Genes: ert:EUR_04850

24. S-Adenosylmethioninamine:Spermidine 3-Aminopropyltransferase, EC 2.5.1.16, 2.5.1.22
   Spermine + H+ + 5-Methylthioadenosine <=> Spermidine + S-Adenosylmethioninamine  (cytosol)
   Genes: ert:EUR_04850

Subsystem: Cysteine and methionine metabolism